Citric acid cycle in Acinetobacter baumannii OIFC098
Subsystem of AGORA2 Acinetobacter baumannii OIFC098, a genome-scale metabolic model of Acinetobacter baumannii OIFC098, version 2.01. It holds 19 reactions and 22 genes.

reaction | equation | compartment | EC | gene rule | PMID
succinate dehyrdogenase | Flavin adenine dinucleotide reduced + Ubiquinone-8 ⇌ Flavin adenine dinucleotide oxidized + Ubiquinol-8 | cytosol | 1.3.99.1 | (ACIN5098_RS07695 and ACIN5098_RS07700) or ACIN5098_RS07710 or ACIN5098_RS07705 | -
3-Carboxy-1-hydroxypropyl-ThPP:lipoamide | 3-Carboxy-1-hydroxypropyl-ThPP + lipoamide ⇌ S-Succinyldihydrolipoamide + Thiamine diphosphate | cytosol | 1.2.4.2 | 903902.3.630_13.peg or 903902.3.631_12.peg or 903902.3.632_11.peg | -
2-oxoglutarate dehydrogenase | 2-Oxoglutarate + proton + Thiamine diphosphate → 3-Carboxy-1-hydroxypropyl-ThPP + Carbon dioxide | cytosol | 1.2.4.2 | 903902.3.630_13.peg or 903902.3.631_12.peg or 903902.3.632_11.peg | -
aconitase (half-reaction A, Citrate hydro-lyase) | Citrate ⇌ cis-Aconitate + Water | cytosol | 4.2.1.3 | ACIN5098_RS18165 or (ACIN5098_RS18165 and ACIN5098_RS13750) | -
aconitase (half-reaction B, Isocitrate hydro-lyase) | cis-Aconitate + Water ⇌ Isocitrate | cytosol | 4.2.1.3 | ACIN5098_RS18165 or (ACIN5098_RS13750 and ACIN5098_RS18165) | -
Isocitrate Dehydrogenase (NADP) | Isocitrate + Nicotinamide adenine dinucleotide phosphate → 2-Oxoglutarate + Carbon dioxide + Nicotinamide adenine dinucleotide phosphate - reduced | cytosol | 1.1.1.42 | 903902.3.2396_10.peg or 903902.3.2396_10.peg or 903902.3.2398_7.peg | -
Isocitrate lyase | Isocitrate → glyoxylate + Succinate | cytosol | 4.1.3.1 | 903902.3.1447_41.peg | -
succinate dehydrogenase | Flavin adenine dinucleotide oxidized + Succinate → Flavin adenine dinucleotide reduced + Fumarate | cytosol | - | - | -
fumarate reductase | Fumarate + Ubiquinol-8 → Ubiquinone-8 + Succinate | cytosol | 1.3.99.1 | - | -
succinate dehydrogenase (irreversible) | Ubiquinone-8 + Succinate → Fumarate + Ubiquinol-8 | cytosol | 1.3.5.2 | 903902.3.636_33.peg or 903902.3.637_29.peg | -
Fumarase | Fumarate + Water ⇌ L-malate | cytosol | 4.2.1.2 | 903902.3.10_36.peg or 903902.3.1798_34.peg | -
(S)-Malate:FAD oxidoreductase, irreversible | Flavin adenine dinucleotide oxidized + L-malate → Flavin adenine dinucleotide reduced + Oxaloacetate | cytosol | - | ACIN5098_RS12120 | -
citrate synthase | Acetyl-CoA + Water + Oxaloacetate → Citrate + Coenzyme A + proton | cytosol | 2.3.3.1, 2.3.3.16, 2.3.3.3 | - | -
Oxaloacetate synthase, reversible | Citrate + Coenzyme A + proton ⇌ Acetyl-CoA + Water + Oxaloacetate | cytosol | 2.3.3.1, 2.3.3.3, 4.1.3.7 | 903902.3.638.peg | -
Malate Dehydrogenase | L-malate + Nicotinamide adenine dinucleotide ⇌ proton + Nicotinamide adenine dinucleotide - reduced + Oxaloacetate | cytosol | 1.1.1.299, 1.1.1.37 | 903902.3.690_38.peg | -
malic enzyme (NAD) | L-malate + Nicotinamide adenine dinucleotide → Carbon dioxide + Nicotinamide adenine dinucleotide - reduced + Pyruvate | cytosol | 1.1.1.38 | ACIN5098_RS10435 | -
succinate dehydrogenase (irreversible) (menaquinone8) | Menaquinone 8 + Succinate → Fumarate + Menaquinol 8 | cytosol | - | 903902.3.636_33.peg or 903902.3.637_29.peg | -
succinyl-CoA synthetase (ADP-forming) | ATP + Coenzyme A + Succinate ⇌ ADP + hydrogenphosphate + Succinyl-CoA | cytosol | 6.2.1.5 | 903902.3.628_20.peg or 903902.3.629_21.peg | -
succinyl-CoA:enzyme N6-(dihydrolipoyl)lysine S-succinyltransferase, irreversible | dihydrolipoamide + Succinyl-CoA → S-Succinyldihydrolipoamide + Coenzyme A | cytosol | - | 903902.3.630_13.peg or 903902.3.631_12.peg or 903902.3.632_11.peg | -